Cardiolipin Biosynthesis CL(16:1(9Z)/14:0/20:3(11Z,14Z,17Z)/22:5(4Z,7Z,10Z,13Z,16Z)) (SMP0283785)

Organism: Mus musculus
Category: Metabolite Pathway / Metabolic

Summary:
Cardiolipin (CL) is an important component of the inner mitochondrial membrane where it constitutes about 20% of the total lipid composition. It is essential for the optimal function of numerous enzymes that are involved in mitochondrial energy metabolism (Wikipedia). Cardiolipin biosynthesis occurs mainly in the mitochondria, but there also exists an alternative synthesis route for CDP-diacylglycerol that takes place in the endoplasmic reticulum. This second route may supplement this pathway. All membrane-localized enzymes are coloured dark green in the image. First, dihydroxyacetone phosphate (or glycerone phosphate) from glycolysis is used by the cytosolic enzyme glycerol-3-phosphate dehydrogenase [NAD(+)] to synthesize sn-glycerol 3-phosphate. Second, the mitochondrial outer membrane enzyme glycerol-3-phosphate acyltransferase esterifies an acyl-group to the sn-1 position of sn-glycerol 3-phosphate to form 1-acyl-sn-glycerol 3-phosphate (lysophosphatidic acid or LPA). Third, the enzyme 1-acyl-sn-glycerol-3-phosphate acyltransferase converts LPA into phosphatidic acid (PA or 1,2-diacyl-sn-glycerol 3-phosphate) by esterifying an acyl-group to the sn-2 position of the glycerol backbone. PA is then transferred to the inner mitochondrial membrane to continue cardiolipin synthesis. Fourth, magnesium-dependent phosphatidate cytidylyltransferase catalyzes the conversion of PA into CDP-diacylglycerol. Fifth, CDP-diacylglycerol--glycerol-3-phosphate 3-phosphatidyltransferase synthesizes phosphatidylglycerophosphate (PGP). Sixth, phosphatidylglycerophosphatase and protein-tyrosine phosphatase dephosphorylates PGP to form phosphatidylglycerol (PG). Last, cardiolipin synthase catalyzes the synthesis of cardiolipin by transferring a phosphatidyl group from a second CDP-diacylglycerol to PG. It requires a divalent metal cation cofactor.

Reactions among these elements:
1. Dihydroxyacetone phosphate + NADH => Glycerol 3-phosphate + NAD; enzyme: Glycerol-3-phosphate dehydrogenase [NAD(+)], cytoplasmic (Gpd1)

Proteins:
Glycerol-3-phosphate dehydrogenase [NAD(+)], cytoplasmic (Gpd1, P13707); Glycerol-3-phosphate dehydrogenase [NAD(+)], cytoplasmic (Gpd1, Q5DTS5); 1-Acyl-sn-glycerol-3-phosphate acyltransferase epsilon (Agpat5, Q9D1E8); 1-acyl-sn-glycerol-3-phosphate acyltransferase epsilon (Agpat5, Q8CGN6); Phosphatidate cytidylyltransferase 2 (Cds2, Q99L43); Phosphatidate cytidylyltransferase 2 (Cds2, Q6NSU1); CDP-diacylglycerol--glycerol-3-phosphate 3-phosphatidyltransferase, mitochondrial (Pgs1, Q8BHF7); CDP-diacylglycerol--glycerol-3-phosphate 3-phosphatidyltransferase, mitochondrial (Pgs1, Q8R4R7); Phosphatidylglycerophosphatase and protein-tyrosine phosphatase 1 (Ptpmt1, Q66GT5); Phosphatidylglycerophosphatase and protein-tyrosine phosphatase 1 (Ptpmt1, Q9D622); Glycerol-3-phosphate acyltransferase; Cardiolipin synthase

Genes in the diagram:
Gpam, Crls1

Metabolites:
CDP-DG(16:1(9Z)/14:0); Coenzyme A; Cytidine monophosphate; Cytidine triphosphate; Dihydroxyacetone phosphate; Glycerol 3-phosphate; Hydrogen Ion; LysoPA(16:1(9Z)/0:0); NAD; NADH; PA(16:1(9Z)/14:0); PG(16:0/16:0); PGP(16:1(9Z)/14:0); Phosphate; Pyrophosphate; Tetradecanoyl-CoA ; Water

References:
PMID 3027100, PMID 3755721, PMID 3015943, PMID 1721057, PMID 16682971, PMID 16141072